Cysteine Metabolism in an organism or community that the file does not name
Subsystem of B2M06 (sirno/niche_expansion_data), a genome-scale metabolic model of an organism or community that the file does not name. It holds 13 reactions and 20 genes.
The model file names no subsystems; reactions are grouped by the subsystem or pathway that their identifiers have in BiGG, VMH, KEGG or MetaCyc, so a group may be only a fragment of its pathway.

1. Alanyl aminopeptidase (cys-gly) (AMPTASECG), EC 3.4.13.18
   Cys-Gly + H2O => L-Cysteine + Glycine  (cytosol)
   Genes: SEED_fig_6666666_289159_peg_2321 or SEED_fig_6666666_289159_peg_655 or SEED_fig_6666666_289159_peg_741

2. Cysteine Desulfhydrase (CYSDS), EC 4.4.1.8
   L-Cysteine + H2O => Hydrogen sulfide + Ammonium + Pyruvate  (cytosol)
   Genes: SEED_fig_6666666_289159_peg_1704 or SEED_fig_6666666_289159_peg_2523

3. Cysteine synthase (CYSS), EC 2.5.1.65
   O-Acetyl-L-serine + Hydrogen sulfide => Acetate + L-Cysteine + H+  (cytosol)
   Genes: SEED_fig_6666666_289159_peg_3156

4. Cysteine desulfurase (CYSDSF)
   L-Cysteine => L-Alanine + Sulfur  (cytosol)
   Genes: SEED_fig_6666666_289159_peg_741

5. Cysteine transaminase (CYSTA), EC 2.6.1.3
   2-Oxoglutarate + L-Cysteine <=> L-Glutamate + Mercaptopyruvate  (cytosol)
   Genes: SEED_fig_6666666_289159_peg_1678

6. Sulfate adenyltransferase (SADT2), EC 2.7.7.4
   ATP + GTP + H2O + Sulfate => Adenosine 5'-phosphosulfate + GDP + Phosphate + Diphosphate  (cytosol)
   Genes: SEED_fig_6666666_289159_peg_1502 or SEED_fig_6666666_289159_peg_1512 or SEED_fig_6666666_289159_peg_1698 or (SEED_fig_6666666_289159_peg_1698 and SEED_fig_6666666_289159_peg_1699)

7. Adenylyl-sulfate kinase (ADSK), EC 2.7.1.25
   Adenosine 5'-phosphosulfate + ATP => ADP + H+ + 3'-Phosphoadenylyl sulfate  (cytosol)
   Genes: SEED_fig_6666666_289159_peg_2458 or (SEED_fig_6666666_289159_peg_1698 and SEED_fig_6666666_289159_peg_1699)

8. Phosphoadenylyl-sulfate reductase (thioredoxin) (PAPSR), EC 1.8.4.8
   3'-Phosphoadenylyl sulfate + Reduced thioredoxin => 2 H+ + Adenosine 3',5'-bisphosphate + Sulfite + Oxidized thioredoxin  (cytosol)
   Genes: SEED_fig_6666666_289159_peg_1700 or SEED_fig_6666666_289159_peg_1854 or (SEED_fig_6666666_289159_peg_1454 and SEED_fig_6666666_289159_peg_1700) or (SEED_fig_6666666_289159_peg_1700 and SEED_fig_6666666_289159_peg_1854) or (SEED_fig_6666666_289159_peg_1700 and SEED_fig_6666666_289159_peg_2165)

9. 3',5'-bisphosphate nucleotidase (BPNT), EC 3.1.3.7
   H2O + Adenosine 3',5'-bisphosphate => AMP + Phosphate  (cytosol)
   Genes: SEED_fig_6666666_289159_peg_2278

10. Sulfite reductase  NADPH2 (SULR), EC 1.8.1.2
   5 H+ + 3 Nicotinamide adenine dinucleotide phosphate - reduced + Sulfite => 3 H2O + Hydrogen sulfide + 3 Nicotinamide adenine dinucleotide phosphate  (cytosol)
   Genes: SEED_fig_6666666_289159_peg_1859

11. Serine O-acetyltransferase (SERAT), EC 2.3.1.30
   Acetyl-CoA + L-Serine <=> O-Acetyl-L-serine + Coenzyme A  (cytosol)
   Genes: SEED_fig_6666666_289159_peg_3157 or SEED_fig_6666666_289159_peg_337

12. O-acetyl-L-serine sulfhydrylase (SLCYSS), EC 2.5.1.47
   O-Acetyl-L-serine + Thiosulfate => Acetate + S-Sulfo-L-cysteine  (cytosol)
   Genes: SEED_fig_6666666_289159_peg_3156

13. S-sulfo-L-cysteine sulfite lyase (SCYSSL)
   2 Reduced glutathione + S-Sulfo-L-cysteine => L-Cysteine + Oxidized glutathione + H+ + Sulfite  (cytosol)